Arginine biosynthesis - Helicobacter pylori oki673
KEGG pathway hpyg00220
Organism: Helicobacter pylori oki673 (Prokaryotes > Bacteria > Campylobacterota > Helicobacter)
Projected from a reference pathway through KEGG orthologs, so not all of it need apply to this organism.
Only part of this genome's gene assignments is listed here.
Class: Metabolism > Amino acid metabolism

## Reactions
Ammonia => L-Glutamine. ATP + L-Glutamate + Ammonia <=> ADP + Orthophosphate + L-Glutamine (R00253, EC 6.3.1.2). Catalysed by glutamine synthetase: glnA (HPOKI673_02755).
L-Glutamine => Carbamoyl phosphate. 2 ATP + L-Glutamine + HCO3- + H2O <=> 2 ADP + Orthophosphate + L-Glutamate + Carbamoyl phosphate (R00575, EC 6.3.5.5). Catalysed by carbamoyl-phosphate synthase large subunit: HPOKI673_04655; carbamoyl-phosphate synthase small subunit: HPOKI673_06210.
L-Arginine => L-Ornithine + Urea. L-Arginine + H2O <=> L-Ornithine + Urea (R00551, EC 3.5.3.1). Catalysed by arginase: HPOKI673_07700.
L-Glutamate <=> Ammonia. L-Glutamate + NADP+ + H2O <=> 2-Oxoglutarate + Ammonia + NADPH + H+ (R00248, EC 1.4.1.4). Catalysed by glutamate dehydrogenase (NADP+): HPOKI673_05325.
L-Glutamine => Ammonia. L-Glutamine + H2O <=> L-Glutamate + Ammonia (R00256, EC 6.3.5.5). Catalysed by carbamoyl-phosphate synthase large subunit: HPOKI673_04655; carbamoyl-phosphate synthase small subunit: HPOKI673_06210.
Urea => Ammonia + HCO3-. Urea + 2 H2O <=> HCO3- + 2 Ammonia (R13420, EC 3.5.1.5). Catalysed by urease subunit alpha: HPOKI673_00420; urease subunit gamma/beta: HPOKI673_00425.
2-Oxoglutarate => L-Glutamate. L-Aspartate + 2-Oxoglutarate <=> Oxaloacetate + L-Glutamate (R00355, EC 2.6.1.1). Catalysed by aspartate aminotransferase: HPOKI673_03410.
